Lactobacillus fermentum strain 222 (Tjmoutinho/Lactobacillus): Atrazine degradation
Organism: Limosilactobacillus fermentum
4 reactions and 3 genes.
The model file names no subsystems; reactions are grouped by the subsystem or pathway that their identifiers have in BiGG, VMH, KEGG or MetaCyc, so a group may be only a fragment of its pathway.

- H2O + H+ + Cyromazine <=> NH3 + N-Cyclopropylammeline in the cytosol. rxn04779 (EC 3.5.4.-), encoded by 1613__SBML_DOT$SBML_DOT__peg_._1874.
- H2O + H+ + N-Cyclopropylammeline <=> NH3 + N-Cyclopropylammelide in the cytosol. rxn04780 (EC 3.5.4.-), encoded by 1613__SBML_DOT$SBML_DOT__peg_._1874.
- H2O + H+ + N-Cyclopropylammelide <=> Cyanuric acid + Cyclopropylamine in the cytosol. rxn04781 (EC 3.5.4.-), encoded by 1613__SBML_DOT$SBML_DOT__peg_._1874.
- H2O + Biuret <=> NH3 + Allophanate in the cytosol. biuret amidohydrolase (EC 3.5.1.84), encoded by 1613__SBML_DOT$SBML_DOT__peg_._1864 or 1613__SBML_DOT$SBML_DOT__peg_._235.

Genes: 1613__SBML_DOT$SBML_DOT__peg_._1874, 1613__SBML_DOT$SBML_DOT__peg_._1864, 1613__SBML_DOT$SBML_DOT__peg_._235